One subsystem of phaeogem Ectocarpus sp3 FEMALE, a genome-scale metabolic model of Ectocarpus: 3 reactions and 15 genes.

1. L-Phenylalanine carboxy-lyase
   L-phenylalanine + H+ => 2-phenylethylamine + CO2  (cytosol)
   Genes: (Ecto_sp3_F_contig7146_15248_1) or (Ecto_sp3_F_contig299_8805_1) or (Ecto_sp3_F_contig299_8804_1) or (Ecto_sp3_F_contig299_8804_1 and Ecto_sp3_F_contig299_8805_1)

2. phenylethylamine oxidase
   2-phenylethylamine + dioxygen + H2O => phenylacetaldehyde + ammonium + hydrogen peroxide  (cytosol)
   Genes: (Ecto_sp3_F_contig18337_5250_1) or (Ecto_sp3_F_contig1787_5007_1) or (Ecto_sp3_F_contig11262_1102_1) or (Ecto_sp3_F_contig1051_517_1) or (Ecto_sp3_F_contig2058_6135_1) or (Ecto_sp3_F_contig8109_16299_1) or (Ecto_sp3_F_contig12647_2090_1) or (Ecto_sp3_F_contig59933_13943_1)

3. alcohol dehydrogenase (NAD+)
   2-phenylethanol + NAD+ <=> H+ + phenylacetaldehyde + NADH  (cytosol)
   Genes: (Ecto_sp3_F_contig3896_10600_1) or (Ecto_sp3_F_contig7605_15769_1) or (Ecto_sp3_F_contig3514_9924_1) or (Ecto_sp3_F_contig7605_15769_1 and Ecto_sp3_F_contig3896_10600_1) or (Ecto_sp3_F_contig6221_14252_1)

Subsystem: phenylethanol biosynthesis